A KEGG organism pathway
Organism: Rhodovulum sulfidophilum (Prokaryotes > Bacteria > Alphaproteobacteria > Rhodovulum) (part 8 of 8)
The steps and any description are KEGG's general ones. This genome's genes are matched to them by orthology.

## Further reactions
- Glutathione <=> R-S-Glutathione. RX + Glutathione <=> Halide + R-S-Glutathione (R03522, EC 2.5.1.18). Catalysed by glutathione S-transferase: NHU_00102, NHU_00769, NHU_01236, NHU_03974.
- R-S-Glutathione <=> R-S-Cysteinylglycine. R-S-Glutathione + H2O <=> R-S-Cysteinylglycine + L-Glutamate (R03916, EC 2.3.2.2). Catalysed by gamma-glutamyltranspeptidase / glutathione hydrolase: NHU_00239, ggt, NHU_02356.
- R-S-Cysteinylglycine <=> S-Substituted L-cysteine. R-S-Cysteinylglycine + H2O <=> S-Substituted L-cysteine + Glycine (R04951, EC 3.4.11.1, 3.4.11.2). Catalysed by leucyl aminopeptidase: NHU_02714, NHU_03932; aminopeptidase N: NHU_01374.
- Glutathione disulfide <=> Glutathione. 2 Glutathione + NADP+ <=> Glutathione disulfide + NADPH + H+ (R00115, EC 1.8.1.7). Catalysed by glutathione reductase (NADPH): NHU_03160.
- Glutathione <=> 5-Oxoproline + Cys-Gly. Glutathione <=> Cys-Gly + 5-Oxoproline (R11861, EC 4.3.2.7). Catalysed by glutathione-specific gamma-glutamylcyclotransferase: chaC (NHU_00401).
- Glutathione disulfide <=> Glutathione. Hydrogen peroxide + 2 Glutathione <=> Glutathione disulfide + 2 H2O (R00274, EC 1.11.1.9). Catalysed by glutathione peroxidase: NHU_01816.
- Glutathione disulfide <=> Glutathione. 2 Glutathione + ROOH <=> Glutathione disulfide + H2O + ROH (R12578, EC 1.11.1.27). Catalysed by glutaredoxin/glutathione-dependent peroxiredoxin: NHU_03900.
- L-Fuculose 1-phosphate <=> Glycerone phosphate. L-Fuculose 1-phosphate <=> Glycerone phosphate + (S)-Lactaldehyde (R02262, EC 4.1.2.17). Catalysed by L-fuculose-phosphate aldolase: NHU_00242.
- 2-Oxo-3-hydroxypropane-1-sulfonate <=> (R)-2,3-Dihydroxypropane-1-sulfonate. 2-Oxo-3-hydroxypropane-1-sulfonate + NADH + H+ <=> (R)-2,3-Dihydroxypropane-1-sulfonate + NAD+ (R13575, EC 1.1.1.-). Catalysed by (R)-2,3-Dihydroxypropane-1-sulfonate 2-dehydrogenase: NHU_04451.
- (R)-2,3-Dihydroxypropane-1-sulfonate <=> (2R)-3-Sulfolactate. (R)-2,3-Dihydroxypropane-1-sulfonate + 2 NAD+ + H2O <=> (2R)-3-Sulfolactate + 2 NADH + 2 H+ (R09545, EC 1.1.1.308). Catalysed by sulfopropanediol 3-dehydrogenase: hisD (NHU_04453).
- Nitroalkane <=> Nitrite. Ethylnitronate + Oxygen + Reduced FMN <=> Acetaldehyde + Nitrite + FMN + H2O (R00025, EC 1.13.12.16). Catalysed by nitronate monooxygenase: NHU_03325.
- Peptide <=> L-Proline. Peptide + H2O <=> L-Proline + Peptide (R00135, EC 3.4.11.5). Catalysed by proline iminopeptidase: pip (NHU_04008).
- 4-Hydroxy-2-oxoglutarate <=> Glyoxylate. 4-Hydroxy-2-oxoglutarate <=> Pyruvate + Glyoxylate (R00470, EC 4.1.3.42). Catalysed by 2-dehydro-3-deoxyphosphogluconate aldolase / (4S)-4-hydroxy-2-oxoglutarate aldolase: NHU_01730.
- ITP <=> IMP. ITP + H2O <=> IMP + Diphosphate (R00720, EC 3.6.1.66). Catalysed by XTP/dITP diphosphohydrolase: rdgB; nucleoside triphosphate diphosphatase: NHU_02726.
- ITP <=> IDP. ATP + IDP <=> ADP + ITP (R00722, EC 2.7.4.6). Catalysed by nucleoside-diphosphate kinase: ndk.
- Ethanol <=> Acetaldehyde. Ethanol + NAD+ <=> Acetaldehyde + NADH + H+ (R00754, EC 1.1.1.1). Catalysed by S-(hydroxymethyl)glutathione dehydrogenase / alcohol dehydrogenase: adhCc; alcohol dehydrogenase, propanol-preferring: NHU_02512, adh.
- Dolichyl phosphate D-mannose <=> GDP-mannose + Dolichyl phosphate. GDP-mannose + Dolichyl phosphate <=> GDP + Dolichyl phosphate D-mannose (R01009, EC 2.4.1.83). Catalysed by dolichol-phosphate mannosyltransferase: NHU_04532.
- D-Ribose <=> D-Ribose 5-phosphate. ATP + D-Ribose <=> ADP + D-Ribose 5-phosphate (R01051, EC 2.7.1.15). Catalysed by ribokinase: NHU_00343.
- ADP-ribose <=> D-Ribose 5-phosphate. ADP-ribose + H2O <=> AMP + D-Ribose 5-phosphate (R01054, EC 3.6.1.13, 3.6.1.-). Catalysed by ADP-ribose diphosphatase: NHU_02556.
- O-Acetyl-L-homoserine <=> L-Homocysteine. O-Acetyl-L-homoserine + Hydrogen sulfide <=> L-Homocysteine + Acetate (R01287, EC 2.5.1.49). Catalysed by O-acetylhomoserine (thiol)-lyase: metY.
- Acyl-[acyl-carrier protein] <=> trans-2,3-Dehydroacyl-[acyl-carrier protein]. Acyl-[acyl-carrier protein] + NADP+ <=> trans-2,3-Dehydroacyl-[acyl-carrier protein] + NADPH + H+ (R01404, EC 1.3.1.10). Catalysed by enoyl-[acyl-carrier protein] reductase I: NHU_01050, fabI2, fabI.
- 5-Methylcytosine <=> Thymine. 5-Methylcytosine + H2O <=> Thymine + Ammonia (R01411, EC 3.5.4.1). Catalysed by cytosine/creatinine deaminase: codA.
- D-Xylonate <=> 2-Dehydro-3-deoxy-D-xylonate. D-Xylonate <=> 2-Dehydro-3-deoxy-D-xylonate + H2O (R02429, EC 4.2.1.82). Catalysed by xylonate dehydratase: NHU_01484.
- D-Xylose <=> D-Xylulose (R01432, EC 5.3.1.5). Catalysed by xylose isomerase: xylA.
- Cob(I)alamin <=> Cobamide coenzyme. ATP + Cob(I)alamin <=> Triphosphate + Cobamide coenzyme (R01492, EC 2.5.1.17). Catalysed by cob(I)alamin adenosyltransferase: cobO.
- Deoxycytidine <=> dCMP. dCMP + H2O <=> Deoxycytidine + Orthophosphate (R01664, EC 3.1.3.5, 3.1.3.89). Catalysed by 5'/3'-nucleotidase: surE; 5'-nucleotidase: NHU_04072; 5'-nucleotidase / UDP-sugar diphosphatase: NHU_02575.
- Butanoic acid <=> Butanoyl-CoA. Butanoyl-CoA + Acetate <=> Butanoic acid + Acetyl-CoA (R01179, EC 2.8.3.8). Catalysed by acetate CoA/acetoacetate CoA-transferase alpha subunit: NHU_02768; acetate CoA/acetoacetate CoA-transferase beta subunit: NHU_02767.
- Pyridoxal <=> Pyridoxamine. Pyridoxamine + H2O + Oxygen <=> Pyridoxal + Ammonia + Hydrogen peroxide (R01710, EC 1.4.3.5). Catalysed by pyridoxamine 5'-phosphate oxidase: NHU_02693.
- Pyridoxal <=> Pyridoxine. Pyridoxine + Oxygen <=> Pyridoxal + Hydrogen peroxide (R01711, EC 1.4.3.5). Catalysed by pyridoxamine 5'-phosphate oxidase: NHU_02693.
- (R)-S-Lactoylglutathione <=> (R)-Lactate. (R)-S-Lactoylglutathione + H2O <=> Glutathione + (R)-Lactate (R01736, EC 3.1.2.6). Catalysed by hydroxyacylglutathione hydrolase: gloB (NHU_02988).
- O-Acetyl-L-homoserine <=> L-Homoserine. Acetyl-CoA + L-Homoserine <=> CoA + O-Acetyl-L-homoserine (R01776, EC 2.3.1.31). Catalysed by homoserine O-succinyltransferase/O-acetyltransferase: metA.
- O-Acetyl-L-homoserine <=> L-Homocysteine. O-Acetyl-L-homoserine + Thiosulfate + Thioredoxin + H+ <=> L-Homocysteine + Sulfite + Thioredoxin disulfide + Acetate (R02026). Catalysed by O-acetylhomoserine (thiol)-lyase: metY.
- Imidazole-4-acetaldehyde <=> Imidazole-4-acetate. Imidazole-4-acetaldehyde + NAD+ + H2O <=> Imidazole-4-acetate + NADH + H+ (R04065, EC 1.2.1.3). Catalysed by aldehyde dehydrogenase (NAD+): NHU_00616, NHU_01525, NHU_03367, NHU_03378.
- Nicotinamide-beta-riboside <=> Nicotinamide. Nicotinamide-beta-riboside + Orthophosphate <=> Nicotinamide + alpha-D-Ribose 1-phosphate (R02294, EC 2.4.2.1). Catalysed by purine-nucleoside phosphorylase: deoD.
- Nicotinamide-beta-riboside <=> Nicotinamide D-ribonucleotide. Nicotinamide D-ribonucleotide + H2O <=> Nicotinamide-beta-riboside + Orthophosphate (R02323, EC 3.1.3.5). Catalysed by 5'/3'-nucleotidase: surE; 5'-nucleotidase / UDP-sugar diphosphatase: NHU_02575.
- Nicotinamide D-ribonucleotide <=> NAD+. NAD+ + H2O <=> AMP + Nicotinamide D-ribonucleotide (R00103, EC 3.6.1.22, 3.6.1.9). Catalysed by NAD+ diphosphatase: NHU_00245; nucleoside triphosphate diphosphatase: NHU_02726.
- Nicotinamide D-ribonucleotide <=> NAD+. ATP + Nicotinamide D-ribonucleotide <=> Diphosphate + NAD+ (R00137, EC 2.7.7.18). Catalysed by nicotinate-nucleotide adenylyltransferase: nadD.
- Nicotinamide D-ribonucleotide <=> Nicotinate D-ribonucleotide. Nicotinamide D-ribonucleotide + H2O <=> Nicotinate D-ribonucleotide + Ammonia (R02322, EC 3.5.1.42). Catalysed by nicotinamide-nucleotide amidase: NHU_02135.
- Propane-1-ol <=> Propanal. Propane-1-ol + NAD+ <=> Propanal + NADH + H+ (R02377, EC 1.1.1.202). Catalysed by 1-propanol dehydrogenase: adh2 (NHU_00553).
- 2,4-Diketo-3-deoxy-L-fuconate <=> (S)-Lactate. 2,4-Diketo-3-deoxy-L-fuconate + H2O <=> (S)-Lactate + Pyruvate (R10691, EC 3.7.1.26). Catalysed by 2,4-didehydro-3-deoxy-L-rhamnonate hydrolase: NHU_04222.
- Deoxycytidine <=> Deoxyuridine. Deoxycytidine + H2O <=> Deoxyuridine + Ammonia (R02485, EC 3.5.4.5). Catalysed by cytidine deaminase: NHU_01225.
- Deoxyuridine <=> dUMP. dUMP + H2O <=> Deoxyuridine + Orthophosphate (R02102, EC 3.1.3.5, 3.1.3.89). Catalysed by 5'/3'-nucleotidase: surE; 5'-nucleotidase: NHU_04072; 5'-nucleotidase / UDP-sugar diphosphatase: NHU_02575.
- Deoxyuridine <=> Uracil. Deoxyuridine + Orthophosphate <=> Uracil + 2-Deoxy-D-ribose 1-phosphate (R02484, EC 2.4.2.4, 2.4.2.1). Catalysed by thymidine phosphorylase: deoA; purine-nucleoside phosphorylase: deoD.
- (R)-Lactaldehyde <=> Methylglyoxal. (R)-Lactaldehyde + NAD+ <=> Methylglyoxal + NADH + H+ (R02527, EC 1.1.1.79). Catalysed by glyoxylate/hydroxypyruvate reductase: ycdW.
- (R)-S-Lactoylglutathione <=> Methylglyoxal. (R)-S-Lactoylglutathione <=> Glutathione + Methylglyoxal (R02530, EC 4.4.1.5). Catalysed by lactoylglutathione lyase: NHU_01589, NHU_03776.
- beta-D-Fructose 6-phosphate <=> alpha-D-Glucose 6-phosphate. alpha-D-Glucose 6-phosphate <=> beta-D-Fructose 6-phosphate (R02740, EC 5.3.1.9). Catalysed by glucose-6-phosphate isomerase: pgi.
- 2-Deoxy-D-ribose 1-phosphate <=> 2-Deoxy-D-ribose 5-phosphate (R02749, EC 5.4.2.7). Catalysed by phosphopentomutase: deoB.
- 2-Deoxy-D-ribose 5-phosphate <=> D-Glyceraldehyde 3-phosphate. 2-Deoxy-D-ribose 5-phosphate <=> D-Glyceraldehyde 3-phosphate + Acetaldehyde (R01066, EC 4.1.2.4). Catalysed by deoxyribose-phosphate aldolase: NHU_03366.
- 2-Deoxy-D-ribose 5-phosphate <=> Deoxyribose. 2-Deoxy-D-ribose 5-phosphate + ADP <=> Deoxyribose + ATP (R02750, EC 2.7.1.15). Catalysed by ribokinase: NHU_00343.
- 3-Oxoacyl-[acyl-carrier protein] <=> (3R)-3-Hydroxyacyl-[acyl-carrier protein]. (3R)-3-Hydroxyacyl-[acyl-carrier protein] + NADP+ <=> 3-Oxoacyl-[acyl-carrier protein] + NADPH + H+ (R02767, EC 1.1.1.100). Catalysed by 3-oxoacyl-[acyl-carrier protein] reductase: NHU_01371, fabG, NHU_04399.
- (3R)-3-Hydroxyacyl-[acyl-carrier protein] <=> trans-2,3-Dehydroacyl-[acyl-carrier protein]. (3R)-3-Hydroxyacyl-[acyl-carrier protein] <=> trans-2,3-Dehydroacyl-[acyl-carrier protein] + H2O (R10208, EC 4.2.1.59). Catalysed by 3-hydroxyacyl-[acyl-carrier protein] dehydratase / trans-2-decenoyl-[acyl-carrier protein] isomerase: NHU_01052; 3-hydroxyacyl-[acyl-carrier-protein] dehydratase: fabZ.
- UDP-N-acetylmuramoyl-L-alanine <=> UDP-N-acetylmuramoyl-L-alanyl-D-glutamate. ATP + UDP-N-acetylmuramoyl-L-alanine + D-Glutamate <=> ADP + Orthophosphate + UDP-N-acetylmuramoyl-L-alanyl-D-glutamate (R02783, EC 6.3.2.9). Catalysed by UDP-N-acetylmuramoylalanine--D-glutamate ligase: murD (NHU_01199).
- UDP-N-acetylmuramoyl-L-alanyl-gamma-D-glutamyl-L-lysine <=> UDPMurNAc(oyl-L-Ala-D-gamma-Glu-L-Lys-D-Ala-D-Ala). ATP + UDP-N-acetylmuramoyl-L-alanyl-gamma-D-glutamyl-L-lysine + D-Alanyl-D-alanine <=> ADP + Orthophosphate + UDPMurNAc(oyl-L-Ala-D-gamma-Glu-L-Lys-D-Ala-D-Ala) (R04573, EC 6.3.2.10). Catalysed by UDP-N-acetylmuramoyl-tripeptide--D-alanyl-D-alanine ligase: murF.
- UDPMurNAc(oyl-L-Ala-D-gamma-Glu-L-Lys-D-Ala-D-Ala) <=> MurAc(oyl-L-Ala-D-gamma-Glu-L-Lys-D-Ala-D-Ala)-diphospho-undecaprenol. UDPMurNAc(oyl-L-Ala-D-gamma-Glu-L-Lys-D-Ala-D-Ala) + di-trans,poly-cis-Undecaprenyl phosphate <=> UMP + MurAc(oyl-L-Ala-D-gamma-Glu-L-Lys-D-Ala-D-Ala)-diphospho-undecaprenol (R05629, EC 2.7.8.13). Catalysed by phospho-N-acetylmuramoyl-pentapeptide-transferase: mraY.
- MurAc(oyl-L-Ala-D-gamma-Glu-L-Lys-D-Ala-D-Ala)-diphospho-undecaprenol <=> Undecaprenyl-diphospho-N-acetylmuramoyl-(N-acetylglucosamine)-L-alanyl-gamma-D-glutamyl-L-lysyl-D-alanyl-D-alanine. MurAc(oyl-L-Ala-D-gamma-Glu-L-Lys-D-Ala-D-Ala)-diphospho-undecaprenol + UDP-N-acetyl-alpha-D-glucosamine <=> Undecaprenyl-diphospho-N-acetylmuramoyl-(N-acetylglucosamine)-L-alanyl-gamma-D-glutamyl-L-lysyl-D-alanyl-D-alanine + UDP (R05662, EC 2.4.1.227). Catalysed by UDP-N-acetylglucosamine--N-acetylmuramyl-(pentapeptide) pyrophosphoryl-undecaprenol N-acetylglucosamine transferase: murG.
- XTP <=> Xanthosine 5'-phosphate. XTP + H2O <=> Xanthosine 5'-phosphate + Diphosphate (R02720, EC 3.6.1.66). Catalysed by XTP/dITP diphosphohydrolase: rdgB.
- Pantetheine <=> Pantetheine 4'-phosphate. ATP + Pantetheine <=> ADP + Pantetheine 4'-phosphate (R02971, EC 2.7.1.33). Catalysed by type III pantothenate kinase: NHU_01361.
- 3-Mercaptolactate <=> Mercaptopyruvate. 3-Mercaptolactate + NAD+ <=> Mercaptopyruvate + NADH + H+ (R03104, EC 1.1.1.27). Catalysed by L-lactate dehydrogenase: ldh, NHU_01366.
- UDP-N-acetylmuramoyl-L-alanine <=> UDP-N-acetylmuramate. ATP + UDP-N-acetylmuramate + L-Alanine <=> ADP + Orthophosphate + UDP-N-acetylmuramoyl-L-alanine (R03193, EC 6.3.2.8). Catalysed by UDP-N-acetylmuramate--alanine ligase: murC (NHU_02916).
- 4-Trimethylammoniobutanal <=> 4-Trimethylammoniobutanoate. 4-Trimethylammoniobutanal + NAD+ + H2O <=> 4-Trimethylammoniobutanoate + NADH + H+ (R03283, EC 1.2.1.3). Catalysed by aldehyde dehydrogenase (NAD+): NHU_00616, NHU_01525, NHU_03367, NHU_03378.
- 2-Carboxy-2,5-dihydro-5-oxofuran-2-acetate <=> 2-Oxo-2,3-dihydrofuran-5-acetate. 2-Carboxy-2,5-dihydro-5-oxofuran-2-acetate <=> 2-Oxo-2,3-dihydrofuran-5-acetate + CO2 (R03470, EC 4.1.1.44). Catalysed by 4-carboxymuconolactone decarboxylase: NHU_01354.
- 2',3'-Cyclic AMP <=> 3'-AMP. 2',3'-Cyclic AMP + H2O <=> 3'-AMP (R03537, EC 3.1.4.16). Catalysed by 2',3'-cyclic-nucleotide 2'-phosphodiesterase / 3'-nucleotidase: cpdB1 (NHU_00243); 2',3'-cyclic-nucleotide 2'-phosphodiesterase: NHU_03173.
- 3'-AMP <=> Adenosine. 3'-AMP + H2O <=> Adenosine + Orthophosphate (R01562, EC 3.1.3.6). Catalysed by 2',3'-cyclic-nucleotide 2'-phosphodiesterase / 3'-nucleotidase: cpdB1; 5'/3'-nucleotidase: surE.
- 2',3'-Cyclic UMP <=> 3'-UMP. 2',3'-Cyclic UMP + H2O <=> 3'-UMP (R03538, EC 3.1.4.16). Catalysed by 2',3'-cyclic-nucleotide 2'-phosphodiesterase / 3'-nucleotidase: cpdB1; 2',3'-cyclic-nucleotide 2'-phosphodiesterase: NHU_03173.
- 3'-UMP <=> Uridine. 3'-UMP + H2O <=> Uridine + Orthophosphate (R01877, EC 3.1.3.6). Catalysed by 2',3'-cyclic-nucleotide 2'-phosphodiesterase / 3'-nucleotidase: cpdB1; 5'/3'-nucleotidase: surE.
- Cyanate <=> Carbamate. Cyanate + H+ + HCO3- <=> CO2 + Carbamate (R03546, EC 4.2.1.104). Catalysed by cyanate lyase: cynS (NHU_00924).
- Carbamate <=> Carbamoyl phosphate. ATP + Carbamate <=> ADP + Carbamoyl phosphate (R01395, EC 6.3.5.5). Catalysed by carbamoyl-phosphate synthase large subunit: carB; carbamoyl-phosphate synthase small subunit: carA.
- L-Selenocysteine <=> L-Alanine + Hydrogen selenide. L-Selenocysteine + Reduced acceptor <=> Hydrogen selenide + L-Alanine + Acceptor (R03599, EC 4.4.1.16). Catalysed by cysteine desulfurase / selenocysteine lyase: csdB (NHU_02390).
- 5,6-Dihydroxyindole <=> Indole-5,6-quinone. 2 5,6-Dihydroxyindole + Oxygen <=> 2 Indole-5,6-quinone + 2 H2O (R04884, EC 1.14.18.1). Catalysed by tyrosinase: NHU_02308.
- Phylloquinone <=> Phylloquinol. Phylloquinone + NADH + H+ <=> Phylloquinol + NAD+ (R03816, EC 1.6.5.2). Catalysed by NAD(P)H dehydrogenase (quinone): NHU_03339; NAD(P)H dehydrogenase (quinone): NHU_01132.
- Glutaminyl-tRNA <=> L-Glutamyl-tRNA(Gln). Glutaminyl-tRNA + L-Glutamate + Orthophosphate + ADP <=> L-Glutamyl-tRNA(Gln) + L-Glutamine + ATP + H2O (R03905, EC 6.3.5.7). Catalysed by aspartyl-tRNA(Asn)/glutamyl-tRNA(Gln) amidotransferase subunit A: NHU_00232, NHU_03085; aspartyl-tRNA(Asn)/glutamyl-tRNA(Gln) amidotransferase subunit B: gatB (NHU_02902); aspartyl-tRNA(Asn)/glutamyl-tRNA(Gln) amidotransferase subunit C: gatC (NHU_03086).
- 2',3'-Cyclic CMP <=> 3'-CMP. 2',3'-Cyclic CMP + H2O <=> 3'-CMP (R03929, EC 3.1.4.16). Catalysed by 2',3'-cyclic-nucleotide 2'-phosphodiesterase / 3'-nucleotidase: cpdB1; 2',3'-cyclic-nucleotide 2'-phosphodiesterase: NHU_03173.
- 3'-CMP <=> Cytidine. 3'-CMP + H2O <=> Cytidine + Orthophosphate (R02370, EC 3.1.3.6). Catalysed by 2',3'-cyclic-nucleotide 2'-phosphodiesterase / 3'-nucleotidase: cpdB1; 5'/3'-nucleotidase: surE.
- 3-Hydroxyisovaleryl-CoA <=> 3-Methylcrotonyl-CoA. 3-Hydroxyisovaleryl-CoA <=> 3-Methylcrotonyl-CoA + H2O (R04137, EC 4.2.1.17). Catalysed by 3-hydroxyacyl-CoA dehydrogenase / enoyl-CoA hydratase / 3-hydroxybutyryl-CoA epimerase: fadJ.
- (2S,3S)-3-Hydroxy-2-methylbutanoyl-CoA <=> 2-Methylacetoacetyl-CoA. (2S,3S)-3-Hydroxy-2-methylbutanoyl-CoA + NAD+ <=> 2-Methylacetoacetyl-CoA + NADH + H+ (R04203, EC 1.1.1.35). Catalysed by 3-hydroxyacyl-CoA dehydrogenase / enoyl-CoA hydratase / 3-hydroxybutyryl-CoA epimerase: fadJ.
- (2S,3S)-3-Hydroxy-2-methylbutanoyl-CoA <=> 2-Methylbut-2-enoyl-CoA. (2S,3S)-3-Hydroxy-2-methylbutanoyl-CoA <=> 2-Methylbut-2-enoyl-CoA + H2O (R04204, EC 4.2.1.17). Catalysed by 3-hydroxyacyl-CoA dehydrogenase / enoyl-CoA hydratase / 3-hydroxybutyryl-CoA epimerase: fadJ.
- 2-Methylbut-2-enoyl-CoA <=> (S)-2-Methylbutanoyl-CoA. (S)-2-Methylbutanoyl-CoA + Acceptor <=> 2-Methylbut-2-enoyl-CoA + Reduced acceptor (R03172, EC 1.3.8.1, 1.3.8.7). Catalysed by butyryl-CoA dehydrogenase: NHU_04473; acyl-CoA dehydrogenase: NHU_02254, NHU_03704.
- 3-(3-Hydroxyphenyl)propanoic acid <=> 3-(2,3-Dihydroxyphenyl)propanoate. 3-(3-Hydroxyphenyl)propanoic acid + Oxygen + NADH + H+ <=> 3-(2,3-Dihydroxyphenyl)propanoate + H2O + NAD+ (R06786, EC 1.14.13.127). Catalysed by 3-(3-hydroxy-phenyl)propionate hydroxylase: NHU_04299.
- Phenylpropanoate <=> cis-3-(Carboxy-ethyl)-3,5-cyclo-hexadiene-1,2-diol. Phenylpropanoate + Oxygen + NADH + H+ <=> cis-3-(Carboxy-ethyl)-3,5-cyclo-hexadiene-1,2-diol + NAD+ (R06782, EC 1.14.12.19). Catalysed by 3-phenylpropionate/trans-cinnamate dioxygenase ferredoxin reductase component: NHU_03901.
- 5-Hydroxyindoleacetaldehyde <=> 5-Hydroxyindoleacetate. 5-Hydroxyindoleacetaldehyde + NAD+ + H2O <=> 5-Hydroxyindoleacetate + H+ + NADH (R04903, EC 1.2.1.3). Catalysed by aldehyde dehydrogenase (NAD+): NHU_00616, NHU_01525, NHU_03367, NHU_03378.
- L-Selenocystathionine <=> Selenohomocysteine. L-Selenocystathionine + H2O <=> Selenohomocysteine + Ammonia + Pyruvate (R04941, EC 4.4.1.13). Catalysed by cysteine-S-conjugate beta-lyase: NHU_03869.
- Selenohomocysteine <=> L-Selenomethionine. Selenohomocysteine + 5-Methyltetrahydropteroyltri-L-glutamate <=> L-Selenomethionine + Tetrahydropteroyltri-L-glutamate (R09365, EC 2.1.1.13). Catalysed by 5-methyltetrahydrofolate--homocysteine methyltransferase: metH, NHU_02493, NHU_02516.
- L-Selenomethionine <=> Selenomethionyl-tRNA(Met). ATP + L-Selenomethionine + tRNA(Met) <=> AMP + Diphosphate + Selenomethionyl-tRNA(Met) (R04773, EC 6.1.1.10). Catalysed by methionyl-tRNA synthetase: metG (NHU_02654).
- 2',3'-Cyclic GMP <=> Guanosine 3'-phosphate. 2',3'-Cyclic GMP + H2O <=> Guanosine 3'-phosphate (R05135, EC 3.1.4.16). Catalysed by 2',3'-cyclic-nucleotide 2'-phosphodiesterase / 3'-nucleotidase: cpdB1; 2',3'-cyclic-nucleotide 2'-phosphodiesterase: NHU_03173.
- Guanosine 3'-phosphate <=> Guanosine. Guanosine 3'-phosphate + H2O <=> Guanosine + Orthophosphate (R02148, EC 3.1.3.6). Catalysed by 2',3'-cyclic-nucleotide 2'-phosphodiesterase / 3'-nucleotidase: cpdB1; 5'/3'-nucleotidase: surE.
- trans-3-Chloroacrylic acid <=> trans-3-Chloroallyl aldehyde. trans-3-Chloroallyl aldehyde + H2O <=> trans-3-Chloroacrylic acid + 2 H+ (R05237, EC 1.2.1.3). Catalysed by aldehyde dehydrogenase (NAD+): NHU_00616, NHU_01525, NHU_03367, NHU_03378.
- trans-3-Chloroallyl aldehyde <=> trans-3-Chloro-2-propene-1-ol. trans-3-Chloro-2-propene-1-ol + NAD+ <=> trans-3-Chloroallyl aldehyde + NADH + H+ (R05233, EC 1.1.1.1). Catalysed by S-(hydroxymethyl)glutathione dehydrogenase / alcohol dehydrogenase: adhCc; alcohol dehydrogenase, propanol-preferring: NHU_02512, adh.
- cis-3-Chloroacrylic acid <=> cis-3-Chloroallyl aldehyde. cis-3-Chloroallyl aldehyde + H2O <=> cis-3-Chloroacrylic acid + 2 H+ (R05238, EC 1.2.1.3). Catalysed by aldehyde dehydrogenase (NAD+): NHU_00616, NHU_01525, NHU_03367, NHU_03378.
- cis-3-Chloroallyl aldehyde <=> cis-3-Chloro-2-propene-1-ol. cis-3-Chloro-2-propene-1-ol + NAD+ <=> cis-3-Chloroallyl aldehyde + NADH + H+ (R05234, EC 1.1.1.1). Catalysed by S-(hydroxymethyl)glutathione dehydrogenase / alcohol dehydrogenase: adhCc; alcohol dehydrogenase, propanol-preferring: NHU_02512, adh.
- Chloroacetic acid <=> Chloroacetaldehyde. Chloroacetaldehyde + NAD+ + H2O <=> Chloroacetic acid + NADH + H+ (R05286, EC 1.2.1.3). Catalysed by aldehyde dehydrogenase (NAD+): NHU_00616, NHU_01525, NHU_03367, NHU_03378.
- Chloroacetic acid <=> Glycolate. Chloroacetic acid + H2O <=> Glycolate + Hydrochloric acid (R05287, EC 3.8.1.2). Catalysed by 2-haloacid dehalogenase: dehII (NHU_01047).
- 4-Chlorocatechol <=> 5-Chloro-2-hydroxymuconic semialdehyde. 4-Chlorocatechol + Oxygen <=> 5-Chloro-2-hydroxymuconic semialdehyde (R05406, EC 1.13.11.2). Catalysed by catechol 2,3-dioxygenase: NHU_03036; catechol 2,3-dioxygenase: NHU_00756.
- Cobalt-precorrin 3 <=> Cobalt-precorrin 4. Cobalt-precorrin 3 + S-Adenosyl-L-methionine <=> Cobalt-precorrin 4 + S-Adenosyl-L-homocysteine (R05809, EC 2.1.1.131). Catalysed by precorrin-3B C17-methyltransferase / cobalt-factor III methyltransferase: cobJ.
- L-Allothreonine <=> Glycine. L-Allothreonine <=> Glycine + Acetaldehyde (R06171, EC 4.1.2.48). Catalysed by threonine aldolase: ltaE.
- Chlorophyll b <=> Chlorophyllide b. Chlorophyllide b + Phytyl diphosphate <=> Chlorophyll b + Diphosphate (R09067, EC 2.5.1.62). Catalysed by chlorophyll/bacteriochlorophyll a synthase: bchG.
- FADH2 <=> FAD. FADH2 + NAD+ <=> FAD + NADH + H+ (R09748, EC 1.5.1.36). Catalysed by 4-hydroxyphenylacetate 3-hydroxylase, reductase component: NHU_03032.
- Reduced riboflavin <=> Riboflavin. Reduced riboflavin + NAD+ <=> Riboflavin + NADH + H+ (R09750, EC 1.5.1.36). Catalysed by 4-hydroxyphenylacetate 3-hydroxylase, reductase component: NHU_03032.
- Linamarin <=> Acetone cyanohydrin. Linamarin + H2O <=> Acetone cyanohydrin + beta-D-Glucose (R10040, EC 3.2.1.21). Catalysed by beta-glucosidase: NHU_02602; beta-glucosidase: bglA.
- (S)-2-Aminobutanoate <=> 2-Oxobutanoate. (S)-2-Aminobutanoate + 2-Oxoglutarate <=> 2-Oxobutanoate + L-Glutamate (R10991, EC 2.6.1.42). Catalysed by branched-chain amino acid aminotransferase: NHU_00755, ilvE.
- (S)-2-Aminobutanoate <=> gamma-L-Glutamyl-L-2-aminobutyrate. ATP + L-Glutamate + (S)-2-Aminobutanoate <=> ADP + Orthophosphate + gamma-L-Glutamyl-L-2-aminobutyrate (R10993, EC 6.3.2.2). Catalysed by glutamate---cysteine ligase: NHU_01028.
- gamma-L-Glutamyl-L-2-aminobutyrate <=> Ophthalmate. ATP + gamma-L-Glutamyl-L-2-aminobutyrate + Glycine <=> ADP + Orthophosphate + Ophthalmate (R10994, EC 6.3.2.3). Catalysed by glutathione synthase: gshb.
- H. pylori KDO2-lipid IVA <=> Stearoyl-KDO2-lipid IVA. Octadecanoyl-[acyl-carrier protein] + H. pylori KDO2-lipid IVA <=> Stearoyl-KDO2-lipid IVA + Acyl-carrier protein (R12193, EC 2.3.1.-). Catalysed by Kdo2-lipid IVA lauroyltransferase/acyltransferase: NHU_02941.
- Acyl-[acyl-carrier protein] <=> Acyl phosphate. Acyl-[acyl-carrier protein] + Orthophosphate <=> Acyl phosphate + Acyl-carrier protein (R12240, EC 2.3.1.274). Catalysed by phosphate acyltransferase: NHU_01436.
- Daidzin <=> Daidzein. Daidzin + H2O <=> Daidzein + beta-D-Glucose (R13051, EC 3.2.1.21). Catalysed by beta-glucosidase: NHU_02602; beta-glucosidase: bglA.
- Acyl-[acyl-carrier protein] + Malonyl-[acyl-carrier protein] <=> 3-Oxoacyl-[acyl-carrier protein] + CO2 + Acyl-carrier protein (R02768, EC 2.3.1.179, 2.3.1.41). Catalysed by 3-oxoacyl-[acyl-carrier-protein] synthase I: fabB; 3-oxoacyl-[acyl-carrier-protein] synthase II: NHU_02929.
- Magnesium protoporphyrin monomethyl ester + S-Adenosyl-L-methionine + H2O <=> 13(1)-Hydroxy-magnesium-protoporphyrin IX 13-monomethyl ester + 5'-Deoxyadenosine + L-Methionine (R06268, EC 1.21.98.3). Catalysed by anaerobic magnesium-protoporphyrin IX monomethyl ester cyclase: NHU_03054.
- 13(1)-Hydroxy-magnesium-protoporphyrin IX 13-monomethyl ester + S-Adenosyl-L-methionine <=> 13(1)-Oxo-magnesium-protoporphyrin IX 13-monomethyl ester + 5'-Deoxyadenosine + L-Methionine (R06269, EC 1.21.98.3). Catalysed by anaerobic magnesium-protoporphyrin IX monomethyl ester cyclase: NHU_03054.
- 13(1)-Oxo-magnesium-protoporphyrin IX 13-monomethyl ester + S-Adenosyl-L-methionine <=> Divinylprotochlorophyllide + 5'-Deoxyadenosine + L-Methionine (R06270, EC 1.21.98.3). Catalysed by anaerobic magnesium-protoporphyrin IX monomethyl ester cyclase: NHU_03054.

## Other genes on the map
- fixN-1 (NHU_00266): cbb3-type cytochrome-c oxidase subunit FixN 1 [K00404; EC 7.1.1.9]
- NHU_00267: cbb3-type cytochrome c oxidase subunit II [K00405]
- NHU_00269: cytochrome c oxidase, cbb3-type subunit III [K00406]
- ccoQ (NHU_00268): cytochrome c oxidase, cbb3-type CcoQ subunit [K00407]
- petA2 (NHU_04263): ubiquinol-cytochrome c reductase iron-sulfur subunit PetA [K00411; EC 7.1.1.8]
- NHU_04264: cytochrome B [K00412]
- petC (NHU_04265): cytochrome c1 [K00413]
- NHU_00518: cyd operon protein YbgT [K00424; EC 7.1.1.7]
- NHU_00702: plasma-membrane proton-efflux P-type ATPase [K01535; EC 7.1.2.1]
- atpB (NHU_03416): ATP synthase F0, A subunit [K02108]
- NHU_03413: ATP synthase F0, B subunit [K02109]
- atpX (NHU_03414): ATP synthase F0, B subunit [K02109]
- atpE (NHU_03415): ATP synthase F0 subunit C [K02110]
- atpA (NHU_02985): F0F1 ATP synthase subunit alpha [K02111; EC 7.1.2.2, 7.2.2.1]
- atpD2 (NHU_02983): F0F1 ATP synthase subunit beta [K02112; EC 7.1.2.2, 7.2.2.1]
- atpH (NHU_02986): ATP synthase subunit delta [K02113]
- NHU_02982: ATP synthase F1 subunit epsilon [K02114]
- atpG (NHU_02984): F0F1 ATP synthase subunit gamma [K02115]
- NHU_04385: dmso-membrane protein [K03533]
- NHU_01194: peptidoglycan glycosyltransferase [K03587; EC 3.4.16.4]
- NHU_03975: monofunctional biosynthetic peptidoglycan transglycosylase [K03814; EC 2.4.99.28]
- ndh (NHU_01312): NADH dehydrogenase, cyclic nucleotide-regulated [K03885; EC 1.6.5.9]
- NHU_02200: penicillin-binding protein, 1A family [K05366; EC 2.4.99.28, 3.4.16.4]
- pbpC (NHU_04301): penicillin-binding protein 1C [K05367; EC 2.4.99.28]
- pbpA (NHU_00942): penicillin-binding protein 2 [K05515; EC 3.4.16.4]
- dacF (NHU_00275): D-alanyl-D-alanine carboxypeptidase protein [K07258; EC 3.4.16.4]
- dacC1 (NHU_01285): serine-type D-Ala-D-Ala carboxypeptidase [K07258; EC 3.4.16.4]
- NHU_02879: D-alanyl-D-alanine carboxypeptidase [K07259; EC 3.4.16.4, 3.4.21.-]
- cycA (NHU_00223): cytochrome c2 [K08738]
- NHU_00253: cytochrome c552 [K08738]
- NHU_02673: cytochrome c, class I [K08738]
- NHU_04549: dolichyl-phosphate-mannose-protein mannosyltransferase [K14340; EC 2.4.1.-]
- NHU_01005: hypothetical protein [K24843]

Name of this pathway: Metabolic pathways - Rhodovulum sulfidophilum
KEGG pathway rsu01100

## Modules complete in this genome
- Valine/isoleucine biosynthesis, pyruvate => valine / 2-oxobutanoate => isoleucine (M00019)
- Serine biosynthesis, glycerate-3P => serine (M00020)
- Cysteine biosynthesis, serine => cysteine (M00021)
- Shikimate pathway, phosphoenolpyruvate + erythrose-4P => chorismate (M00022)
- Tryptophan biosynthesis, chorismate => tryptophan (M00023)
- Phenylalanine biosynthesis, chorismate => phenylpyruvate => phenylalanine (M00024)
- C10-C20 isoprenoid biosynthesis, bacteria (M00364)
- Histidine biosynthesis, PRPP => histidine (M00026)
- Ornithine biosynthesis, glutamate => ornithine (M00028)
- Pyrimidine degradation, uracil => beta-alanine, thymine => 3-aminoisobutanoate (M00046)
- De novo purine biosynthesis, PRPP + glutamine => IMP (M00048)
- Adenine ribonucleotide biosynthesis, IMP => ADP,ATP (M00049)
- Guanine ribonucleotide biosynthesis, IMP => GDP,GTP (M00050)
- Pyrimidine ribonucleotide biosynthesis, UMP => UDP/UTP,CDP/CTP (M00052)
- Cytochrome c oxidase, cbb3-type (M00156)
- Ectoine biosynthesis, aspartate => ectoine (M00033)
- Deoxyribonucleotide biosynthesis, ADP/GDP/CDP/UDP => dATP/dGTP/dCTP/dUTP (M00053)
- Tyrosine biosynthesis, chorismate => arogenate => tyrosine (M00040)
- beta-Oxidation, acyl-CoA synthesis (M00086)
- C1-unit interconversion, prokaryotes (M00140)
- Cytochrome bd ubiquinol oxidase (M00153)
- Histidine degradation, histidine => N-formiminoglutamate => glutamate (M00045)
- NADH:quinone oxidoreductase, prokaryotes (M00144)
- Succinate dehydrogenase, prokaryotes (M00149)
- Citrate cycle, first carbon oxidation, oxaloacetate => 2-oxoglutarate (M00010)
- Citrate cycle, second carbon oxidation, 2-oxoglutarate => oxaloacetate (M00011)
- Glyoxylate cycle (M00012)
- Glycolysis, core module involving three-carbon compounds (M00002)
- Gluconeogenesis, oxaloacetate => fructose-6P (M00003)
- PRPP biosynthesis, ribose-5P => PRPP (M00005)
- Glycolysis (Embden-Meyerhof pathway), glucose => pyruvate (M00001)
- Glutathione biosynthesis, glutamate => glutathione (M00118)
- Pentose phosphate pathway, non-oxidative phase, fructose-6P => ribose-5P (M00007)
- Entner-Doudoroff pathway, glucose-6P => glyceraldehyde-3P + pyruvate (M00008)
- Citrate cycle (TCA cycle, Krebs cycle) (M00009)
- Proline biosynthesis, glutamate => proline (M00015)
- Lysine biosynthesis, succinyl-DAP pathway, aspartate => lysine (M00016)
- Coenzyme A biosynthesis, pantothenate => CoA (M00120)
- Ethylmalonyl pathway (M00373)
- Cobalamin biosynthesis, cobyrinate a,c-diamide => cobalamin (M00122)
- C5 isoprenoid biosynthesis, non-mevalonate pathway (M00096)
- Lycopene biosynthesis, geranylgeranyl-PP => lycopene (M00097)
- Propanoyl-CoA metabolism, propanoyl-CoA => succinyl-CoA (M00741)
- Cytochrome bc1 complex respiratory unit (M00151)
- UDP-Glc biosynthesis, Glc => UDP-Glc (M00549)
- Glycine cleavage system (M00621)
- Sulfur oxidation, SOX system, thiosulfate => sulfate (M00595)
- Isoleucine biosynthesis, threonine => 2-oxobutanoate => isoleucine (M00570)
- F-type ATPase, prokaryotes and chloroplasts (M00157)
- Phosphate acetyltransferase-acetate kinase pathway, acetyl-CoA => acetate (M00579)
- Leucine biosynthesis, 2-oxoisovalerate => 2-oxoisocaproate (M00432)
- Fatty acid biosynthesis, initiation (M00082)
- Fatty acid biosynthesis, elongation (M00083)
- Pyruvate oxidation, pyruvate => acetyl-CoA (M00307)
- Phosphatidylethanolamine (PE) biosynthesis, PA => PS => PE (M00093)
- Reductive pentose phosphate cycle (Calvin cycle) (M00165)
- CAM (Crassulacean acid metabolism), light (M00169)
- Nitrogen fixation, nitrogen => ammonia (M00175)
- Arginine biosynthesis, ornithine => arginine (M00844)
- dTDP-L-Rha biosynthesis, Glc-1P => dTDP-L-Rha (M00793)
- Glycogen biosynthesis, glucose-1P => glycogen/starch (M00854)
- Lipoic acid biosynthesis, plants and bacteria, octanoyl-ACP => dihydrolipoyl-E2/H (M00881)
- Molybdenum cofactor biosynthesis, GTP => molybdenum cofactor (M00880)
- Pyrimidine deoxyribonucleotide biosynthesis, UDP => dTTP (M00938)
- Proline degradation, proline => glutamate (M00970)
- UDP-GlcNAc biosynthesis, prokaryotes, Fru-6P => UDP-GlcNAc (M00909)
- Adenine ribonucleotide degradation, AMP => Urate (M00958)
- Thiamine salvage pathway, HMP/HET => TMP (M00899)
- UDP-MurNAc biosynthesis, Fru-6P => UDP-MurNAc (M00995)
- UDP-Xyl/L-Ara biosynthesis, UDP-Glc => UDP-Xyl => UDP-L-Ala (M00997)
- Spirilloxanthin biosynthesis, bacteria, lycopene => spirilloxanthin (M01039)
- UDP-GlcA/GalA biosynthesis, UDP-Glc => UDP-GlcA => UDP-GalA (M00999)
- Methylcitrate cycle (M00982)
- GDP-Man biosynthesis, Fru-6P => GDP-Man (M01000)
